1-acyl-sn-glycerol-3-phosphate acyltransferase alpha (gene AGPAT1, UniProt Q99943, HMDBP01581, locus 6p21.3); also called 1-AGP acyltransferase 1, 1-AGPAT 1, 1-acylglycerol-3-phosphate O-acyltransferase 1, LPAAT-alpha, Lysophosphatidic acid acyltransferase alpha, Protein G15 (part 55 of 96)

Organism: Homo sapiens

Pathways:
De Novo Triacylglycerol Biosynthesis TG(20:3(8Z,11Z,14Z)/20:1(11Z)/20:3(8Z,11Z,14Z)) (SMP35089); De Novo Triacylglycerol Biosynthesis TG(20:3(8Z,11Z,14Z)/20:1(11Z)/20:4(5Z,8Z,11Z,14Z)) (SMP35090); De Novo Triacylglycerol Biosynthesis TG(20:3(8Z,11Z,14Z)/20:1(11Z)/20:4(8Z,11Z,14Z,17Z)) (SMP35091); De Novo Triacylglycerol Biosynthesis TG(20:3(8Z,11Z,14Z)/20:1(11Z)/20:5(5Z,8Z,11Z,14Z,17Z)) (SMP35092); De Novo Triacylglycerol Biosynthesis TG(20:3(8Z,11Z,14Z)/20:1(11Z)/22:2(13Z,16Z)) (SMP35093); De Novo Triacylglycerol Biosynthesis TG(20:3(8Z,11Z,14Z)/20:1(11Z)/22:4(7Z,10Z,13Z,16Z)) (SMP35094); De Novo Triacylglycerol Biosynthesis TG(20:3(8Z,11Z,14Z)/20:1(11Z)/22:5(4Z,7Z,10Z,13Z,16Z)) (SMP35095); De Novo Triacylglycerol Biosynthesis TG(20:3(8Z,11Z,14Z)/20:1(11Z)/22:5(7Z,10Z,13Z,16Z,19Z)) (SMP35096); De Novo Triacylglycerol Biosynthesis TG(20:3(8Z,11Z,14Z)/20:1(11Z)/22:6(4Z,7Z,10Z,13Z,16Z,19Z)) (SMP35097); De Novo Triacylglycerol Biosynthesis TG(20:3(8Z,11Z,14Z)/20:2(11Z,14Z)/18:3(9Z,12Z,15Z)) (SMP35098); De Novo Triacylglycerol Biosynthesis TG(20:3(8Z,11Z,14Z)/20:2(11Z,14Z)/18:4(6Z,9Z,12Z,15Z)) (SMP35099); De Novo Triacylglycerol Biosynthesis TG(20:3(8Z,11Z,14Z)/20:2(11Z,14Z)/20:3(8Z,11Z,14Z)) (SMP35100); De Novo Triacylglycerol Biosynthesis TG(20:3(8Z,11Z,14Z)/20:2(11Z,14Z)/20:4(5Z,8Z,11Z,14Z)) (SMP35101); De Novo Triacylglycerol Biosynthesis TG(20:3(8Z,11Z,14Z)/20:2(11Z,14Z)/20:4(8Z,11Z,14Z,17Z)) (SMP35102); De Novo Triacylglycerol Biosynthesis TG(20:3(8Z,11Z,14Z)/20:2(11Z,14Z)/20:5(5Z,8Z,11Z,14Z,17Z)) (SMP35103); De Novo Triacylglycerol Biosynthesis TG(20:3(8Z,11Z,14Z)/20:2(11Z,14Z)/22:2(13Z,16Z)) (SMP35104); De Novo Triacylglycerol Biosynthesis TG(20:3(8Z,11Z,14Z)/20:2(11Z,14Z)/22:4(7Z,10Z,13Z,16Z)) (SMP35105); De Novo Triacylglycerol Biosynthesis TG(20:3(8Z,11Z,14Z)/20:2(11Z,14Z)/22:5(4Z,7Z,10Z,13Z,16Z)) (SMP35106); De Novo Triacylglycerol Biosynthesis TG(20:3(8Z,11Z,14Z)/20:2(11Z,14Z)/22:5(7Z,10Z,13Z,16Z,19Z)) (SMP35107); De Novo Triacylglycerol Biosynthesis TG(20:3(8Z,11Z,14Z)/20:2(11Z,14Z)/22:6(4Z,7Z,10Z,13Z,16Z,19Z)) (SMP35108); De Novo Triacylglycerol Biosynthesis TG(20:3(8Z,11Z,14Z)/20:3(5Z,8Z,11Z)/18:3(9Z,12Z,15Z)) (SMP35109); De Novo Triacylglycerol Biosynthesis TG(20:3(8Z,11Z,14Z)/20:3(5Z,8Z,11Z)/18:4(6Z,9Z,12Z,15Z)) (SMP35110); De Novo Triacylglycerol Biosynthesis TG(20:3(8Z,11Z,14Z)/20:3(5Z,8Z,11Z)/20:3(8Z,11Z,14Z)) (SMP35111); De Novo Triacylglycerol Biosynthesis TG(20:3(8Z,11Z,14Z)/20:3(5Z,8Z,11Z)/20:4(5Z,8Z,11Z,14Z)) (SMP35112); De Novo Triacylglycerol Biosynthesis TG(20:3(8Z,11Z,14Z)/20:3(5Z,8Z,11Z)/20:4(8Z,11Z,14Z,17Z)) (SMP35113); De Novo Triacylglycerol Biosynthesis TG(20:3(8Z,11Z,14Z)/20:3(5Z,8Z,11Z)/20:5(5Z,8Z,11Z,14Z,17Z)) (SMP35114); De Novo Triacylglycerol Biosynthesis TG(20:3(8Z,11Z,14Z)/20:3(5Z,8Z,11Z)/22:2(13Z,16Z)) (SMP35115); De Novo Triacylglycerol Biosynthesis TG(20:3(8Z,11Z,14Z)/20:3(5Z,8Z,11Z)/22:4(7Z,10Z,13Z,16Z)) (SMP35116); De Novo Triacylglycerol Biosynthesis TG(20:3(8Z,11Z,14Z)/20:3(5Z,8Z,11Z)/22:5(4Z,7Z,10Z,13Z,16Z)) (SMP35117); De Novo Triacylglycerol Biosynthesis TG(20:3(8Z,11Z,14Z)/20:3(5Z,8Z,11Z)/22:5(7Z,10Z,13Z,16Z,19Z)) (SMP35118); De Novo Triacylglycerol Biosynthesis TG(20:3(8Z,11Z,14Z)/20:3(5Z,8Z,11Z)/22:6(4Z,7Z,10Z,13Z,16Z,19Z)) (SMP35119); De Novo Triacylglycerol Biosynthesis TG(20:3(8Z,11Z,14Z)/20:3(8Z,11Z,14Z)/18:3(9Z,12Z,15Z)) (SMP35120); De Novo Triacylglycerol Biosynthesis TG(20:3(8Z,11Z,14Z)/20:3(8Z,11Z,14Z)/18:4(6Z,9Z,12Z,15Z)) (SMP35121); De Novo Triacylglycerol Biosynthesis TG(20:3(8Z,11Z,14Z)/20:3(8Z,11Z,14Z)/20:3(8Z,11Z,14Z)) (SMP35122); De Novo Triacylglycerol Biosynthesis TG(20:3(8Z,11Z,14Z)/20:3(8Z,11Z,14Z)/20:4(5Z,8Z,11Z,14Z)) (SMP35123); De Novo Triacylglycerol Biosynthesis TG(20:3(8Z,11Z,14Z)/20:3(8Z,11Z,14Z)/20:4(8Z,11Z,14Z,17Z)) (SMP35124); De Novo Triacylglycerol Biosynthesis TG(20:3(8Z,11Z,14Z)/20:3(8Z,11Z,14Z)/20:5(5Z,8Z,11Z,14Z,17Z)) (SMP35125); De Novo Triacylglycerol Biosynthesis TG(20:3(8Z,11Z,14Z)/20:3(8Z,11Z,14Z)/22:2(13Z,16Z)) (SMP35126); De Novo Triacylglycerol Biosynthesis TG(20:3(8Z,11Z,14Z)/20:3(8Z,11Z,14Z)/22:4(7Z,10Z,13Z,16Z)) (SMP35127); De Novo Triacylglycerol Biosynthesis TG(20:3(8Z,11Z,14Z)/20:3(8Z,11Z,14Z)/22:5(4Z,7Z,10Z,13Z,16Z)) (SMP35128); De Novo Triacylglycerol Biosynthesis TG(20:3(8Z,11Z,14Z)/20:3(8Z,11Z,14Z)/22:5(7Z,10Z,13Z,16Z,19Z)) (SMP35129); De Novo Triacylglycerol Biosynthesis TG(20:3(8Z,11Z,14Z)/20:3(8Z,11Z,14Z)/22:6(4Z,7Z,10Z,13Z,16Z,19Z)) (SMP35130); De Novo Triacylglycerol Biosynthesis TG(20:3(8Z,11Z,14Z)/20:4(5Z,8Z,11Z,14Z)/18:3(9Z,12Z,15Z)) (SMP35131); De Novo Triacylglycerol Biosynthesis TG(20:3(8Z,11Z,14Z)/20:4(5Z,8Z,11Z,14Z)/18:4(6Z,9Z,12Z,15Z)) (SMP35132); De Novo Triacylglycerol Biosynthesis TG(20:3(8Z,11Z,14Z)/20:4(5Z,8Z,11Z,14Z)/20:3(8Z,11Z,14Z)) (SMP35133); De Novo Triacylglycerol Biosynthesis TG(20:3(8Z,11Z,14Z)/20:4(5Z,8Z,11Z,14Z)/20:4(5Z,8Z,11Z,14Z)) (SMP35134); De Novo Triacylglycerol Biosynthesis TG(20:3(8Z,11Z,14Z)/20:4(5Z,8Z,11Z,14Z)/20:4(8Z,11Z,14Z,17Z)) (SMP35135); De Novo Triacylglycerol Biosynthesis TG(20:3(8Z,11Z,14Z)/20:4(5Z,8Z,11Z,14Z)/20:5(5Z,8Z,11Z,14Z,17Z)) (SMP35136); De Novo Triacylglycerol Biosynthesis TG(20:3(8Z,11Z,14Z)/20:4(5Z,8Z,11Z,14Z)/22:2(13Z,16Z)) (SMP35137); De Novo Triacylglycerol Biosynthesis TG(20:3(8Z,11Z,14Z)/20:4(5Z,8Z,11Z,14Z)/22:4(7Z,10Z,13Z,16Z)) (SMP35138); De Novo Triacylglycerol Biosynthesis TG(20:3(8Z,11Z,14Z)/20:4(5Z,8Z,11Z,14Z)/22:5(4Z,7Z,10Z,13Z,16Z)) (SMP35139); De Novo Triacylglycerol Biosynthesis TG(20:3(8Z,11Z,14Z)/20:4(5Z,8Z,11Z,14Z)/22:5(7Z,10Z,13Z,16Z,19Z)) (SMP35140); De Novo Triacylglycerol Biosynthesis TG(20:3(8Z,11Z,14Z)/20:4(5Z,8Z,11Z,14Z)/22:6(4Z,7Z,10Z,13Z,16Z,19Z)) (SMP35141); De Novo Triacylglycerol Biosynthesis TG(20:3(8Z,11Z,14Z)/20:4(8Z,11Z,14Z,17Z)/18:3(9Z,12Z,15Z)) (SMP35142); De Novo Triacylglycerol Biosynthesis TG(20:3(8Z,11Z,14Z)/20:4(8Z,11Z,14Z,17Z)/18:4(6Z,9Z,12Z,15Z)) (SMP35143); De Novo Triacylglycerol Biosynthesis TG(20:3(8Z,11Z,14Z)/20:4(8Z,11Z,14Z,17Z)/20:3(8Z,11Z,14Z)) (SMP35144); De Novo Triacylglycerol Biosynthesis TG(20:3(8Z,11Z,14Z)/20:4(8Z,11Z,14Z,17Z)/20:4(5Z,8Z,11Z,14Z)) (SMP35145); De Novo Triacylglycerol Biosynthesis TG(20:3(8Z,11Z,14Z)/20:4(8Z,11Z,14Z,17Z)/20:4(8Z,11Z,14Z,17Z)) (SMP35146); De Novo Triacylglycerol Biosynthesis TG(20:3(8Z,11Z,14Z)/20:4(8Z,11Z,14Z,17Z)/20:5(5Z,8Z,11Z,14Z,17Z)) (SMP35147); De Novo Triacylglycerol Biosynthesis TG(20:3(8Z,11Z,14Z)/20:4(8Z,11Z,14Z,17Z)/22:2(13Z,16Z)) (SMP35148); De Novo Triacylglycerol Biosynthesis TG(20:3(8Z,11Z,14Z)/20:4(8Z,11Z,14Z,17Z)/22:4(7Z,10Z,13Z,16Z)) (SMP35149); De Novo Triacylglycerol Biosynthesis TG(20:3(8Z,11Z,14Z)/20:4(8Z,11Z,14Z,17Z)/22:5(4Z,7Z,10Z,13Z,16Z)) (SMP35150); De Novo Triacylglycerol Biosynthesis TG(20:3(8Z,11Z,14Z)/20:4(8Z,11Z,14Z,17Z)/22:5(7Z,10Z,13Z,16Z,19Z)) (SMP35151); De Novo Triacylglycerol Biosynthesis TG(20:3(8Z,11Z,14Z)/20:4(8Z,11Z,14Z,17Z)/22:6(4Z,7Z,10Z,13Z,16Z,19Z)) (SMP35152); De Novo Triacylglycerol Biosynthesis TG(20:3(8Z,11Z,14Z)/20:5(5Z,8Z,11Z,14Z,17Z)/18:3(9Z,12Z,15Z)) (SMP35153); De Novo Triacylglycerol Biosynthesis TG(20:3(8Z,11Z,14Z)/20:5(5Z,8Z,11Z,14Z,17Z)/18:4(6Z,9Z,12Z,15Z)) (SMP35154); De Novo Triacylglycerol Biosynthesis TG(20:3(8Z,11Z,14Z)/20:5(5Z,8Z,11Z,14Z,17Z)/20:3(8Z,11Z,14Z)) (SMP35155); De Novo Triacylglycerol Biosynthesis TG(20:3(8Z,11Z,14Z)/20:5(5Z,8Z,11Z,14Z,17Z)/20:4(5Z,8Z,11Z,14Z)) (SMP35156); De Novo Triacylglycerol Biosynthesis TG(20:3(8Z,11Z,14Z)/20:5(5Z,8Z,11Z,14Z,17Z)/20:4(8Z,11Z,14Z,17Z)) (SMP35157); De Novo Triacylglycerol Biosynthesis TG(20:3(8Z,11Z,14Z)/20:5(5Z,8Z,11Z,14Z,17Z)/20:5(5Z,8Z,11Z,14Z,17Z)) (SMP35158); De Novo Triacylglycerol Biosynthesis TG(20:3(8Z,11Z,14Z)/20:5(5Z,8Z,11Z,14Z,17Z)/22:2(13Z,16Z)) (SMP35159); De Novo Triacylglycerol Biosynthesis TG(20:3(8Z,11Z,14Z)/20:5(5Z,8Z,11Z,14Z,17Z)/22:4(7Z,10Z,13Z,16Z)) (SMP35160); De Novo Triacylglycerol Biosynthesis TG(20:3(8Z,11Z,14Z)/20:5(5Z,8Z,11Z,14Z,17Z)/22:5(4Z,7Z,10Z,13Z,16Z)) (SMP35161); De Novo Triacylglycerol Biosynthesis TG(20:3(8Z,11Z,14Z)/20:5(5Z,8Z,11Z,14Z,17Z)/22:5(7Z,10Z,13Z,16Z,19Z)) (SMP35162); De Novo Triacylglycerol Biosynthesis TG(20:3(8Z,11Z,14Z)/20:5(5Z,8Z,11Z,14Z,17Z)/22:6(4Z,7Z,10Z,13Z,16Z,19Z)) (SMP35163); De Novo Triacylglycerol Biosynthesis TG(20:3(8Z,11Z,14Z)/22:0/18:3(9Z,12Z,15Z)) (SMP35164); De Novo Triacylglycerol Biosynthesis TG(20:3(8Z,11Z,14Z)/22:0/18:4(6Z,9Z,12Z,15Z)) (SMP35165); De Novo Triacylglycerol Biosynthesis TG(20:3(8Z,11Z,14Z)/22:0/20:3(8Z,11Z,14Z)) (SMP35166); De Novo Triacylglycerol Biosynthesis TG(20:3(8Z,11Z,14Z)/22:0/20:4(5Z,8Z,11Z,14Z)) (SMP35167); De Novo Triacylglycerol Biosynthesis TG(20:3(8Z,11Z,14Z)/22:0/20:4(8Z,11Z,14Z,17Z)) (SMP35168); De Novo Triacylglycerol Biosynthesis TG(20:3(8Z,11Z,14Z)/22:0/20:5(5Z,8Z,11Z,14Z,17Z)) (SMP35169); De Novo Triacylglycerol Biosynthesis TG(20:3(8Z,11Z,14Z)/22:0/22:2(13Z,16Z)) (SMP35170); De Novo Triacylglycerol Biosynthesis TG(20:3(8Z,11Z,14Z)/22:0/22:4(7Z,10Z,13Z,16Z)) (SMP35171); De Novo Triacylglycerol Biosynthesis TG(20:3(8Z,11Z,14Z)/22:0/22:5(4Z,7Z,10Z,13Z,16Z)) (SMP35172); De Novo Triacylglycerol Biosynthesis TG(20:3(8Z,11Z,14Z)/22:0/22:5(7Z,10Z,13Z,16Z,19Z)) (SMP35173); De Novo Triacylglycerol Biosynthesis TG(20:3(8Z,11Z,14Z)/22:0/22:6(4Z,7Z,10Z,13Z,16Z,19Z)) (SMP35174); De Novo Triacylglycerol Biosynthesis TG(20:3(8Z,11Z,14Z)/22:1(13Z)/18:3(9Z,12Z,15Z)) (SMP35175); De Novo Triacylglycerol Biosynthesis TG(20:3(8Z,11Z,14Z)/22:1(13Z)/18:4(6Z,9Z,12Z,15Z)) (SMP35176); De Novo Triacylglycerol Biosynthesis TG(20:3(8Z,11Z,14Z)/22:1(13Z)/20:3(8Z,11Z,14Z)) (SMP35177); De Novo Triacylglycerol Biosynthesis TG(20:3(8Z,11Z,14Z)/22:1(13Z)/20:4(5Z,8Z,11Z,14Z)) (SMP35178); De Novo Triacylglycerol Biosynthesis TG(20:3(8Z,11Z,14Z)/22:1(13Z)/20:4(8Z,11Z,14Z,17Z)) (SMP35179); De Novo Triacylglycerol Biosynthesis TG(20:3(8Z,11Z,14Z)/22:1(13Z)/20:5(5Z,8Z,11Z,14Z,17Z)) (SMP35180); De Novo Triacylglycerol Biosynthesis TG(20:3(8Z,11Z,14Z)/22:1(13Z)/22:2(13Z,16Z)) (SMP35181); De Novo Triacylglycerol Biosynthesis TG(20:3(8Z,11Z,14Z)/22:1(13Z)/22:4(7Z,10Z,13Z,16Z)) (SMP35182); De Novo Triacylglycerol Biosynthesis TG(20:3(8Z,11Z,14Z)/22:1(13Z)/22:5(4Z,7Z,10Z,13Z,16Z)) (SMP35183); De Novo Triacylglycerol Biosynthesis TG(20:3(8Z,11Z,14Z)/22:1(13Z)/22:5(7Z,10Z,13Z,16Z,19Z)) (SMP35184); De Novo Triacylglycerol Biosynthesis TG(20:3(8Z,11Z,14Z)/22:1(13Z)/22:6(4Z,7Z,10Z,13Z,16Z,19Z)) (SMP35185); De Novo Triacylglycerol Biosynthesis TG(20:3(8Z,11Z,14Z)/22:2(13Z,16Z)/18:3(9Z,12Z,15Z)) (SMP35186); De Novo Triacylglycerol Biosynthesis TG(20:3(8Z,11Z,14Z)/22:2(13Z,16Z)/18:4(6Z,9Z,12Z,15Z)) (SMP35187); De Novo Triacylglycerol Biosynthesis TG(20:3(8Z,11Z,14Z)/22:2(13Z,16Z)/20:3(8Z,11Z,14Z)) (SMP35188); De Novo Triacylglycerol Biosynthesis TG(20:3(8Z,11Z,14Z)/22:2(13Z,16Z)/20:4(5Z,8Z,11Z,14Z)) (SMP35189); De Novo Triacylglycerol Biosynthesis TG(20:3(8Z,11Z,14Z)/22:2(13Z,16Z)/20:4(8Z,11Z,14Z,17Z)) (SMP35190); De Novo Triacylglycerol Biosynthesis TG(20:3(8Z,11Z,14Z)/22:2(13Z,16Z)/20:5(5Z,8Z,11Z,14Z,17Z)) (SMP35191); De Novo Triacylglycerol Biosynthesis TG(20:3(8Z,11Z,14Z)/22:2(13Z,16Z)/22:2(13Z,16Z)) (SMP35192); De Novo Triacylglycerol Biosynthesis TG(20:3(8Z,11Z,14Z)/22:2(13Z,16Z)/22:4(7Z,10Z,13Z,16Z)) (SMP35193); De Novo Triacylglycerol Biosynthesis TG(20:3(8Z,11Z,14Z)/22:2(13Z,16Z)/22:5(4Z,7Z,10Z,13Z,16Z)) (SMP35194); De Novo Triacylglycerol Biosynthesis TG(20:3(8Z,11Z,14Z)/22:2(13Z,16Z)/22:5(7Z,10Z,13Z,16Z,19Z)) (SMP35195); De Novo Triacylglycerol Biosynthesis TG(20:3(8Z,11Z,14Z)/22:2(13Z,16Z)/22:6(4Z,7Z,10Z,13Z,16Z,19Z)) (SMP35196); De Novo Triacylglycerol Biosynthesis TG(20:3(8Z,11Z,14Z)/22:4(7Z,10Z,13Z,16Z)/18:3(9Z,12Z,15Z)) (SMP35197); De Novo Triacylglycerol Biosynthesis TG(20:3(8Z,11Z,14Z)/22:4(7Z,10Z,13Z,16Z)/18:4(6Z,9Z,12Z,15Z)) (SMP35198); De Novo Triacylglycerol Biosynthesis TG(20:3(8Z,11Z,14Z)/22:4(7Z,10Z,13Z,16Z)/20:3(8Z,11Z,14Z)) (SMP35199); De Novo Triacylglycerol Biosynthesis TG(20:3(8Z,11Z,14Z)/22:4(7Z,10Z,13Z,16Z)/20:4(5Z,8Z,11Z,14Z)) (SMP35200); De Novo Triacylglycerol Biosynthesis TG(20:3(8Z,11Z,14Z)/22:4(7Z,10Z,13Z,16Z)/20:4(8Z,11Z,14Z,17Z)) (SMP35201); De Novo Triacylglycerol Biosynthesis TG(20:3(8Z,11Z,14Z)/22:4(7Z,10Z,13Z,16Z)/20:5(5Z,8Z,11Z,14Z,17Z)) (SMP35202); De Novo Triacylglycerol Biosynthesis TG(20:3(8Z,11Z,14Z)/22:4(7Z,10Z,13Z,16Z)/22:2(13Z,16Z)) (SMP35203); De Novo Triacylglycerol Biosynthesis TG(20:3(8Z,11Z,14Z)/22:4(7Z,10Z,13Z,16Z)/22:4(7Z,10Z,13Z,16Z)) (SMP35204); De Novo Triacylglycerol Biosynthesis TG(20:3(8Z,11Z,14Z)/22:4(7Z,10Z,13Z,16Z)/22:5(4Z,7Z,10Z,13Z,16Z)) (SMP35205); De Novo Triacylglycerol Biosynthesis TG(20:3(8Z,11Z,14Z)/22:4(7Z,10Z,13Z,16Z)/22:5(7Z,10Z,13Z,16Z,19Z)) (SMP35206); De Novo Triacylglycerol Biosynthesis TG(20:3(8Z,11Z,14Z)/22:4(7Z,10Z,13Z,16Z)/22:6(4Z,7Z,10Z,13Z,16Z,19Z)) (SMP35207); De Novo Triacylglycerol Biosynthesis TG(20:3(8Z,11Z,14Z)/22:5(4Z,7Z,10Z,13Z,16Z)/18:3(9Z,12Z,15Z)) (SMP35208); De Novo Triacylglycerol Biosynthesis TG(20:3(8Z,11Z,14Z)/22:5(4Z,7Z,10Z,13Z,16Z)/18:4(6Z,9Z,12Z,15Z)) (SMP35209); De Novo Triacylglycerol Biosynthesis TG(20:3(8Z,11Z,14Z)/22:5(4Z,7Z,10Z,13Z,16Z)/20:3(8Z,11Z,14Z)) (SMP35210); De Novo Triacylglycerol Biosynthesis TG(20:3(8Z,11Z,14Z)/22:5(4Z,7Z,10Z,13Z,16Z)/20:4(5Z,8Z,11Z,14Z)) (SMP35211); De Novo Triacylglycerol Biosynthesis TG(20:3(8Z,11Z,14Z)/22:5(4Z,7Z,10Z,13Z,16Z)/20:4(8Z,11Z,14Z,17Z)) (SMP35212); De Novo Triacylglycerol Biosynthesis TG(20:3(8Z,11Z,14Z)/22:5(4Z,7Z,10Z,13Z,16Z)/20:5(5Z,8Z,11Z,14Z,17Z)) (SMP35213); De Novo Triacylglycerol Biosynthesis TG(20:3(8Z,11Z,14Z)/22:5(4Z,7Z,10Z,13Z,16Z)/22:2(13Z,16Z)) (SMP35214); De Novo Triacylglycerol Biosynthesis TG(20:3(8Z,11Z,14Z)/22:5(4Z,7Z,10Z,13Z,16Z)/22:4(7Z,10Z,13Z,16Z)) (SMP35215); De Novo Triacylglycerol Biosynthesis TG(20:3(8Z,11Z,14Z)/22:5(4Z,7Z,10Z,13Z,16Z)/22:5(4Z,7Z,10Z,13Z,16Z)) (SMP35216); De Novo Triacylglycerol Biosynthesis TG(20:3(8Z,11Z,14Z)/22:5(4Z,7Z,10Z,13Z,16Z)/22:5(7Z,10Z,13Z,16Z,19Z)) (SMP35217); De Novo Triacylglycerol Biosynthesis TG(20:3(8Z,11Z,14Z)/22:5(4Z,7Z,10Z,13Z,16Z)/22:6(4Z,7Z,10Z,13Z,16Z,19Z)) (SMP35218); De Novo Triacylglycerol Biosynthesis TG(20:3(8Z,11Z,14Z)/22:5(7Z,10Z,13Z,16Z,19Z)/18:3(9Z,12Z,15Z)) (SMP35219); De Novo Triacylglycerol Biosynthesis TG(20:3(8Z,11Z,14Z)/22:5(7Z,10Z,13Z,16Z,19Z)/18:4(6Z,9Z,12Z,15Z)) (SMP35220); De Novo Triacylglycerol Biosynthesis TG(20:3(8Z,11Z,14Z)/22:5(7Z,10Z,13Z,16Z,19Z)/20:3(8Z,11Z,14Z)) (SMP35221); De Novo Triacylglycerol Biosynthesis TG(20:3(8Z,11Z,14Z)/22:5(7Z,10Z,13Z,16Z,19Z)/20:4(5Z,8Z,11Z,14Z)) (SMP35222); De Novo Triacylglycerol Biosynthesis TG(20:3(8Z,11Z,14Z)/22:5(7Z,10Z,13Z,16Z,19Z)/20:4(8Z,11Z,14Z,17Z)) (SMP35223); De Novo Triacylglycerol Biosynthesis TG(20:3(8Z,11Z,14Z)/22:5(7Z,10Z,13Z,16Z,19Z)/20:5(5Z,8Z,11Z,14Z,17Z)) (SMP35224); De Novo Triacylglycerol Biosynthesis TG(20:3(8Z,11Z,14Z)/22:5(7Z,10Z,13Z,16Z,19Z)/22:2(13Z,16Z)) (SMP35225); De Novo Triacylglycerol Biosynthesis TG(20:3(8Z,11Z,14Z)/22:5(7Z,10Z,13Z,16Z,19Z)/22:4(7Z,10Z,13Z,16Z)) (SMP35226); De Novo Triacylglycerol Biosynthesis TG(20:3(8Z,11Z,14Z)/22:5(7Z,10Z,13Z,16Z,19Z)/22:5(4Z,7Z,10Z,13Z,16Z)) (SMP35227); De Novo Triacylglycerol Biosynthesis TG(20:3(8Z,11Z,14Z)/22:5(7Z,10Z,13Z,16Z,19Z)/22:5(7Z,10Z,13Z,16Z,19Z)) (SMP35228); De Novo Triacylglycerol Biosynthesis TG(20:3(8Z,11Z,14Z)/22:5(7Z,10Z,13Z,16Z,19Z)/22:6(4Z,7Z,10Z,13Z,16Z,19Z)) (SMP35229); De Novo Triacylglycerol Biosynthesis TG(20:3(8Z,11Z,14Z)/22:6(4Z,7Z,10Z,13Z,16Z,19Z)/18:3(9Z,12Z,15Z)) (SMP35230); De Novo Triacylglycerol Biosynthesis TG(20:3(8Z,11Z,14Z)/22:6(4Z,7Z,10Z,13Z,16Z,19Z)/18:4(6Z,9Z,12Z,15Z)) (SMP35231); De Novo Triacylglycerol Biosynthesis TG(20:3(8Z,11Z,14Z)/22:6(4Z,7Z,10Z,13Z,16Z,19Z)/20:3(8Z,11Z,14Z)) (SMP35232); De Novo Triacylglycerol Biosynthesis TG(20:3(8Z,11Z,14Z)/22:6(4Z,7Z,10Z,13Z,16Z,19Z)/20:4(5Z,8Z,11Z,14Z)) (SMP35233); De Novo Triacylglycerol Biosynthesis TG(20:3(8Z,11Z,14Z)/22:6(4Z,7Z,10Z,13Z,16Z,19Z)/20:4(8Z,11Z,14Z,17Z)) (SMP35234); De Novo Triacylglycerol Biosynthesis TG(20:3(8Z,11Z,14Z)/22:6(4Z,7Z,10Z,13Z,16Z,19Z)/20:5(5Z,8Z,11Z,14Z,17Z)) (SMP35235); De Novo Triacylglycerol Biosynthesis TG(20:3(8Z,11Z,14Z)/22:6(4Z,7Z,10Z,13Z,16Z,19Z)/22:2(13Z,16Z)) (SMP35236); De Novo Triacylglycerol Biosynthesis TG(20:3(8Z,11Z,14Z)/22:6(4Z,7Z,10Z,13Z,16Z,19Z)/22:4(7Z,10Z,13Z,16Z)) (SMP35237); De Novo Triacylglycerol Biosynthesis TG(20:3(8Z,11Z,14Z)/22:6(4Z,7Z,10Z,13Z,16Z,19Z)/22:5(4Z,7Z,10Z,13Z,16Z)) (SMP35238); De Novo Triacylglycerol Biosynthesis TG(20:3(8Z,11Z,14Z)/22:6(4Z,7Z,10Z,13Z,16Z,19Z)/22:5(7Z,10Z,13Z,16Z,19Z)) (SMP35239); De Novo Triacylglycerol Biosynthesis TG(20:3(8Z,11Z,14Z)/22:6(4Z,7Z,10Z,13Z,16Z,19Z)/22:6(4Z,7Z,10Z,13Z,16Z,19Z)) (SMP35240); De Novo Triacylglycerol Biosynthesis TG(20:3(8Z,11Z,14Z)/24:0/18:3(9Z,12Z,15Z)) (SMP35241); De Novo Triacylglycerol Biosynthesis TG(20:3(8Z,11Z,14Z)/24:0/18:4(6Z,9Z,12Z,15Z)) (SMP35242); De Novo Triacylglycerol Biosynthesis TG(20:3(8Z,11Z,14Z)/24:0/20:3(8Z,11Z,14Z)) (SMP35243); De Novo Triacylglycerol Biosynthesis TG(20:3(8Z,11Z,14Z)/24:0/20:4(5Z,8Z,11Z,14Z)) (SMP35244); De Novo Triacylglycerol Biosynthesis TG(20:3(8Z,11Z,14Z)/24:0/20:4(8Z,11Z,14Z,17Z)) (SMP35245); De Novo Triacylglycerol Biosynthesis TG(20:3(8Z,11Z,14Z)/24:0/20:5(5Z,8Z,11Z,14Z,17Z)) (SMP35246); De Novo Triacylglycerol Biosynthesis TG(20:3(8Z,11Z,14Z)/24:0/22:2(13Z,16Z)) (SMP35247); De Novo Triacylglycerol Biosynthesis TG(20:3(8Z,11Z,14Z)/24:0/22:4(7Z,10Z,13Z,16Z)) (SMP35248); De Novo Triacylglycerol Biosynthesis TG(20:3(8Z,11Z,14Z)/24:0/22:5(4Z,7Z,10Z,13Z,16Z)) (SMP35249); De Novo Triacylglycerol Biosynthesis TG(20:3(8Z,11Z,14Z)/24:0/22:5(7Z,10Z,13Z,16Z,19Z)) (SMP35250); De Novo Triacylglycerol Biosynthesis TG(20:3(8Z,11Z,14Z)/24:0/22:6(4Z,7Z,10Z,13Z,16Z,19Z)) (SMP35251); De Novo Triacylglycerol Biosynthesis TG(20:3(8Z,11Z,14Z)/24:1(15Z)/18:3(9Z,12Z,15Z)) (SMP35252); De Novo Triacylglycerol Biosynthesis TG(20:3(8Z,11Z,14Z)/24:1(15Z)/18:4(6Z,9Z,12Z,15Z)) (SMP35253); De Novo Triacylglycerol Biosynthesis TG(20:3(8Z,11Z,14Z)/24:1(15Z)/20:3(8Z,11Z,14Z)) (SMP35254); De Novo Triacylglycerol Biosynthesis TG(20:3(8Z,11Z,14Z)/24:1(15Z)/20:4(5Z,8Z,11Z,14Z)) (SMP35255); De Novo Triacylglycerol Biosynthesis TG(20:3(8Z,11Z,14Z)/24:1(15Z)/20:4(8Z,11Z,14Z,17Z)) (SMP35256); De Novo Triacylglycerol Biosynthesis TG(20:3(8Z,11Z,14Z)/24:1(15Z)/20:5(5Z,8Z,11Z,14Z,17Z)) (SMP35257); De Novo Triacylglycerol Biosynthesis TG(20:3(8Z,11Z,14Z)/24:1(15Z)/22:2(13Z,16Z)) (SMP35258); De Novo Triacylglycerol Biosynthesis TG(20:3(8Z,11Z,14Z)/24:1(15Z)/22:4(7Z,10Z,13Z,16Z)) (SMP35259); De Novo Triacylglycerol Biosynthesis TG(20:3(8Z,11Z,14Z)/24:1(15Z)/22:5(4Z,7Z,10Z,13Z,16Z)) (SMP35260); De Novo Triacylglycerol Biosynthesis TG(20:3(8Z,11Z,14Z)/24:1(15Z)/22:5(7Z,10Z,13Z,16Z,19Z)) (SMP35261); De Novo Triacylglycerol Biosynthesis TG(20:3(8Z,11Z,14Z)/24:1(15Z)/22:6(4Z,7Z,10Z,13Z,16Z,19Z)) (SMP35262); De Novo Triacylglycerol Biosynthesis TG(20:4(5Z,8Z,11Z,14Z)/14:0/18:3(9Z,12Z,15Z)) (SMP16130); De Novo Triacylglycerol Biosynthesis TG(20:4(5Z,8Z,11Z,14Z)/14:0/18:4(6Z,9Z,12Z,15Z)) (SMP24724); De Novo Triacylglycerol Biosynthesis TG(20:4(5Z,8Z,11Z,14Z)/14:0/20:4(5Z,8Z,11Z,14Z)) (SMP16131); De Novo Triacylglycerol Biosynthesis TG(20:4(5Z,8Z,11Z,14Z)/14:0/20:4(8Z,11Z,14Z,17Z)) (SMP24725); De Novo Triacylglycerol Biosynthesis TG(20:4(5Z,8Z,11Z,14Z)/14:0/20:5(5Z,8Z,11Z,14Z,17Z)) (SMP24726); De Novo Triacylglycerol Biosynthesis TG(20:4(5Z,8Z,11Z,14Z)/14:0/22:2(13Z,16Z)) (SMP24721); De Novo Triacylglycerol Biosynthesis TG(20:4(5Z,8Z,11Z,14Z)/14:0/22:4(7Z,10Z,13Z,16Z)) (SMP24722); De Novo Triacylglycerol Biosynthesis TG(20:4(5Z,8Z,11Z,14Z)/14:0/22:5(4Z,7Z,10Z,13Z,16Z)) (SMP24723); De Novo Triacylglycerol Biosynthesis TG(20:4(5Z,8Z,11Z,14Z)/14:0/22:5(7Z,10Z,13Z,16Z,19Z)) (SMP24727); De Novo Triacylglycerol Biosynthesis TG(20:4(5Z,8Z,11Z,14Z)/14:0/22:6(4Z,7Z,10Z,13Z,16Z,19Z)) (SMP24728); De Novo Triacylglycerol Biosynthesis TG(20:4(5Z,8Z,11Z,14Z)/14:1(9Z)/18:3(9Z,12Z,15Z)) (SMP24791); De Novo Triacylglycerol Biosynthesis TG(20:4(5Z,8Z,11Z,14Z)/14:1(9Z)/18:4(6Z,9Z,12Z,15Z)) (SMP24792); De Novo Triacylglycerol Biosynthesis TG(20:4(5Z,8Z,11Z,14Z)/14:1(9Z)/20:4(5Z,8Z,11Z,14Z)) (SMP24787); De Novo Triacylglycerol Biosynthesis TG(20:4(5Z,8Z,11Z,14Z)/14:1(9Z)/20:4(8Z,11Z,14Z,17Z)) (SMP24793); De Novo Triacylglycerol Biosynthesis TG(20:4(5Z,8Z,11Z,14Z)/14:1(9Z)/20:5(5Z,8Z,11Z,14Z,17Z)) (SMP24794); De Novo Triacylglycerol Biosynthesis TG(20:4(5Z,8Z,11Z,14Z)/14:1(9Z)/22:2(13Z,16Z)) (SMP24788); De Novo Triacylglycerol Biosynthesis TG(20:4(5Z,8Z,11Z,14Z)/14:1(9Z)/22:4(7Z,10Z,13Z,16Z)) (SMP24789); De Novo Triacylglycerol Biosynthesis TG(20:4(5Z,8Z,11Z,14Z)/14:1(9Z)/22:5(4Z,7Z,10Z,13Z,16Z)) (SMP24790); De Novo Triacylglycerol Biosynthesis TG(20:4(5Z,8Z,11Z,14Z)/14:1(9Z)/22:5(7Z,10Z,13Z,16Z,19Z)) (SMP24795); De Novo Triacylglycerol Biosynthesis TG(20:4(5Z,8Z,11Z,14Z)/14:1(9Z)/22:6(4Z,7Z,10Z,13Z,16Z,19Z)) (SMP24796); De Novo Triacylglycerol Biosynthesis TG(20:4(5Z,8Z,11Z,14Z)/15:0/18:3(9Z,12Z,15Z)) (SMP24733); De Novo Triacylglycerol Biosynthesis TG(20:4(5Z,8Z,11Z,14Z)/15:0/18:4(6Z,9Z,12Z,15Z)) (SMP24734); De Novo Triacylglycerol Biosynthesis TG(20:4(5Z,8Z,11Z,14Z)/15:0/20:4(5Z,8Z,11Z,14Z)) (SMP24729); De Novo Triacylglycerol Biosynthesis TG(20:4(5Z,8Z,11Z,14Z)/15:0/20:4(8Z,11Z,14Z,17Z)) (SMP24735); De Novo Triacylglycerol Biosynthesis TG(20:4(5Z,8Z,11Z,14Z)/15:0/20:5(5Z,8Z,11Z,14Z,17Z)) (SMP24736); De Novo Triacylglycerol Biosynthesis TG(20:4(5Z,8Z,11Z,14Z)/15:0/22:2(13Z,16Z)) (SMP24730)